Sulfur metabolism in Bacillus thuringiensis HD 789
Subsystem of AGORA2 Bacillus thuringiensis HD 789, a genome-scale metabolic model of Bacillus thuringiensis HD 789, version 2.01. It holds 6 reactions and 9 genes.

- Menaquinol 8 + Phosphoadenosine phosphosulfate -> 2 proton + Menaquinone 8 + adenosine 3,5-bismonophosphate(4-) + Sulfite in the cytosol. Adenosine phosphosulfate reductase (Menaquinol) (EC 1.8.4.8), encoded by 1217737.3.973_12.peg.
- 3 Oxidized ferredoxin + 3 Water + Hydrogen sulfide <-> 3 Reduced ferredoxin + 2 proton + Sulfite in the cytosol. Sulfite reductase (ferredoxin) (EC 1.8.7.1), encoded by BTF1_RS04855.
- 5 proton + 3 Nicotinamide adenine dinucleotide phosphate - reduced + Sulfite -> 3 Water + Hydrogen sulfide + 3 Nicotinamide adenine dinucleotide phosphate in the cytosol. sulfite reductase (NADPH2) (EC 1.8.1.2), encoded by 1217737.3.4489_15.peg.
- Reduced FMN + O2 + Taurine -> Aminoacetaldehyde + FMN + Water + proton + Sulfite in the cytosol. FMN-dependent monooxygenase taurine, encoded by BTF1_RS11885.
- Water + Phosphoadenosine phosphosulfate + Reduced thioredoxin -> AMP + 2 proton + hydrogenphosphate + Sulfite + Oxidized thioredoxin in the cytosol. AMP,sulfite:thioredoxin-disulfide oxidoreductase(adenosine-5-phosphosulfate-forming) (EC 1.8.4.10), encoded by BTF1_RS04840 and BTF1_RS04840.
- proton + Nicotinamide adenine dinucleotide phosphate - reduced + Oxidized thioredoxin <-> Nicotinamide adenine dinucleotide phosphate + Reduced thioredoxin in the cytosol. Thioredoxin reductase (EC 1.8.1.9), encoded by BTF1_RS05195 or BTF1_RS22820 or BTF1_RS23810 or BTF1_RS27715.